A KEGG organism pathway
Organism: Lactobacillus delbrueckii subsp. bulgaricus ATCC 11842 (Prokaryotes > Bacteria > Bacilli > Lactobacillus)
Genes are placed on KEGG's reference pathway by orthology. The organism may not use every step.

Reaction sequence 1
1. L-Aspartate => 4-Phospho-L-aspartate. ATP + L-Aspartate <=> ADP + 4-Phospho-L-aspartate (R00480, EC 2.7.2.4). Catalysed by aspartate kinase: ask (Ldb1349).
2. 4-Phospho-L-aspartate => L-Aspartate 4-semialdehyde. L-Aspartate 4-semialdehyde + Orthophosphate + NADP+ <=> 4-Phospho-L-aspartate + NADPH + H+ (R02291, EC 1.2.1.11). Catalysed by aspartate-semialdehyde dehydrogenase: asd (Ldb1348).
3. L-Aspartate 4-semialdehyde <=> L-Homoserine. L-Homoserine + NAD+ <=> L-Aspartate 4-semialdehyde + NADH + H+ (R01773, EC 1.1.1.3). Catalysed by homoserine dehydrogenase: Ldb1350. Alternatively: L-Homoserine + NADP+ <=> L-Aspartate 4-semialdehyde + NADPH + H+ (R01775, EC 1.1.1.3). Catalysed by homoserine dehydrogenase: Ldb1350.
4. L-Homoserine => O-Phospho-L-homoserine. ATP + L-Homoserine <=> ADP + O-Phospho-L-homoserine (R01771, EC 2.7.1.39). Catalysed by homoserine kinase: thrB (Ldb1760).
5. O-Phospho-L-homoserine => L-Threonine. O-Phospho-L-homoserine + H2O <=> L-Threonine + Orthophosphate (R01466, EC 4.2.3.1). Catalysed by threonine synthase: thrC (Ldb1761).

Further reactions
- D-Glycerate => 2-Phospho-D-glycerate. D-Glycerate + ATP <=> 2-Phospho-D-glycerate + ADP (R08572, EC 2.7.1.165). Catalysed by glycerate 2-kinase: Ldb1044.
- 2-Phospho-D-glycerate <=> 3-Phospho-D-glycerate (R01518, EC 5.4.2.11). Catalysed by 2,3-bisphosphoglycerate-dependent phosphoglycerate mutase: gpmA2 (Ldb1734), gpmA1 (Ldb0230).

The pathway described above: Glycine, serine and threonine metabolism - Lactobacillus delbrueckii subsp. bulgaricus ATCC 11842
KEGG pathway ldb00260
Class: Metabolism > Amino acid metabolism

Serine is derived from 3-phospho-D-glycerate, an intermediate of glycolysis, and glycine is derived from serine. Threonine is an essential amino acid, which animals cannot synthesize. In bacteria and plants, threonine is derived from aspartate.

Modules complete in this genome
- Threonine biosynthesis, aspartate => homoserine => threonine (M00018)
